One subsystem of KBase model GCF_000183345.1, a genome-scale metabolic model of Escherichia coli O83:H1 str. NRG 857C: 12 reactions and 10 genes.
The model file names no subsystems; reactions are grouped by the subsystem or pathway that their identifiers have in BiGG, VMH, KEGG or MetaCyc, so a group may be only a fragment of its pathway.

1. ATP:pantothenate 4'-phosphotransferase, EC 2.7.1.33
   ATP + PAN <-> ADP + H+ + 4-phosphopantothenate  (cytosol)
   Genes: NRG857_19855

2. (R)-4'-Phosphopantothenate:L-cysteine ligase, EC 6.3.2.5
   CTP + L-Cysteine + 4-phosphopantothenate -> PPi + CMP + 2 H+ + (R)-4'-Phosphopantothenoyl-L-cysteine  (cytosol)
   Genes: NRG857_18090

3. N-[(R)-4'-Phosphopantothenoyl]-L-cysteine carboxy-lyase, EC 4.1.1.36
   H+ + (R)-4'-Phosphopantothenoyl-L-cysteine -> CO2 + Phosphopantetheine  (cytosol)
   Genes: NRG857_18090

4. ATP:pantetheine-4'-phosphate adenylyltransferase, EC 2.7.7.3
   ATP + Phosphopantetheine <-> PPi + Dephospho-CoA  (cytosol)
   Genes: NRG857_18065

5. ATP:dephospho-CoA 3'-phosphotransferase, EC 2.7.1.24
   ATP + Dephospho-CoA -> ADP + CoA + H+  (cytosol)
   Genes: NRG857_00520

6. (R)-4'-Phosphopantothenate:L-cysteine ligase, EC 6.3.2.5, 6.3.2.51
   ATP + L-Cysteine + 4-phosphopantothenate -> PPi + AMP + 2 H+ + (R)-4'-Phosphopantothenoyl-L-cysteine  (cytosol)
   Genes: NRG857_18090

7. (R)-Pantoate:NADP+ 2-oxidoreductase, EC 1.1.1.169
   NADP + Pantoate <-> NADPH + H+ + 2-Dehydropantoate  (cytosol)
   Genes: NRG857_18750 or NRG857_02000

8. 5,10-Methylenetetrahydrofolate:3-methyl-2-oxobutanoate hydroxymethyltransferase, EC 2.1.2.11
   H2O + 3-Methyl-2-oxobutanoate + 5-10-Methylenetetrahydrofolate <-> Tetrahydrofolate + 2-Dehydropantoate  (cytosol)
   Genes: NRG857_00695

9. 2,3-Dihydroxy-3-methylbutanoate:NADP+ oxidoreductase (isomerizing), EC 1.1.1.86
   NADPH + H+ + ALCTT <-> NADP + 2,3-Dihydroxy-isovalerate  (cytosol)
   Genes: NRG857_18750

10. 2,3-Dihydroxy-3-methylbutanoate hydro-lyase, EC 4.2.1.9
   2,3-Dihydroxy-isovalerate -> H2O + 3-Methyl-2-oxobutanoate  (cytosol)
   Genes: NRG857_18735

11. [Acyl-carrier-protein] 4'-pantetheine-phosphohydrolase, EC 3.1.4.14
   H2O + ACP -> 2 H+ + Phosphopantetheine + apo-ACP  (cytosol)
   Genes: NRG857_01895

12. CoA:apo-[acyl-carrier-protein] pantetheinephosphotransferase, EC 2.7.8.-, 2.7.8.7
   CoA + apo-ACP <-> Adenosine 3-5-bisphosphate + ACP  (cytosol)
   Genes: NRG857_12725

Subsystem: Pantothenate and CoA biosynthesis